# Cardiolipin Biosynthesis CL(a-13:0/17:0/i-18:0/23:0) (SMP0224359)

Organism: Homo sapiens
Category: Metabolite Pathway / Metabolic

## Summary
Cardiolipin (CL) is an important component of the inner mitochondrial membrane where it constitutes about 20% of the total lipid composition. It is essential for the optimal function of numerous enzymes that are involved in mitochondrial energy metabolism (Wikipedia). Cardiolipin biosynthesis occurs mainly in the mitochondria, but there also exists an alternative synthesis route for CDP-diacylglycerol that takes place in the endoplasmic reticulum. This second route may supplement this pathway. All membrane-localized enzymes are coloured dark green in the image. First, dihydroxyacetone phosphate (or glycerone phosphate) from glycolysis is used by the cytosolic enzyme glycerol-3-phosphate dehydrogenase [NAD(+)] to synthesize sn-glycerol 3-phosphate. Second, the mitochondrial outer membrane enzyme glycerol-3-phosphate acyltransferase esterifies an acyl-group to the sn-1 position of sn-glycerol 3-phosphate to form 1-acyl-sn-glycerol 3-phosphate (lysophosphatidic acid or LPA). Third, the enzyme 1-acyl-sn-glycerol-3-phosphate acyltransferase converts LPA into phosphatidic acid (PA or 1,2-diacyl-sn-glycerol 3-phosphate) by esterifying an acyl-group to the sn-2 position of the glycerol backbone. PA is then transferred to the inner mitochondrial membrane to continue cardiolipin synthesis. Fourth, magnesium-dependent phosphatidate cytidylyltransferase catalyzes the conversion of PA into CDP-diacylglycerol. Fifth, CDP-diacylglycerol--glycerol-3-phosphate 3-phosphatidyltransferase synthesizes phosphatidylglycerophosphate (PGP). Sixth, phosphatidylglycerophosphatase and protein-tyrosine phosphatase dephosphorylates PGP to form phosphatidylglycerol (PG). Last, cardiolipin synthase catalyzes the synthesis of cardiolipin by transferring a phosphatidyl group from a second CDP-diacylglycerol to PG. It requires a divalent metal cation cofactor.

## References
PMID 16678169, PMID 21173190, PMID 22409430, PMID 18238778, PMID 24549054, PMID 7772607, PMID 14702039, PMID 17974005